De Novo Triacylglycerol Biosynthesis TG(14:1(9Z)/20:3(5Z,8Z,11Z)/22:0) (SMP0064644, PW065654)

Organism: Mus musculus
Category: Metabolite Pathway / Metabolic

Reactions:
1. NADH + Dihydroxyacetone phosphate + Hydrogen Ion => NAD + Glycerol 3-phosphate; enzyme: Glycerol-3-phosphate dehydrogenase [NAD(+)], cytoplasmic (Gpd1)
2. Myristoleoyl-CoA + Glycerol 3-phosphate => Coenzyme A + LPA(14:1(9Z)/0:0); enzyme: Glycerol-3-phosphate acyltransferase 1, mitochondrial (Gpam)
3. Transport: LPA(14:1(9Z)/0:0) [Mitochondrial Outer Membrane] => LPA(14:1(9Z)/0:0) [Endoplasmic Reticulum Membrane]
4. Meadoyl-CoA + LPA(14:1(9Z)/0:0) => Coenzyme A + PA(14:1(9Z)/20:3(5Z,8Z,11Z)); enzyme: 1-acyl-sn-glycerol-3-phosphate acyltransferase beta (Agpat2)
5. Water + PA(14:1(9Z)/20:3(5Z,8Z,11Z)) => DG(14:1(9Z)/20:3(5Z,8Z,11Z)/0:0) + Phosphate; enzyme: Phosphatidate phosphatase LPIN1 (Lpin1)
6. DG(14:1(9Z)/20:3(5Z,8Z,11Z)/0:0) + Docosanoyl-CoA => Coenzyme A + TG(14:1(9Z)/20:3(5Z,8Z,11Z)/22:0); enzyme: Diacylglycerol O-acyltransferase 1 (Dgat1)

Linked pathways:
Glycolysis via Dihydroxyacetone phosphate

Proteins:
Diacylglycerol O-acyltransferase 1 (Dgat1, Q9Z2A7); Glycerol-3-phosphate acyltransferase 1, mitochondrial (Gpam, Q61586); Phosphatidate phosphatase LPIN1 (Lpin1, Q91ZP3); 1-acyl-sn-glycerol-3-phosphate acyltransferase beta (Agpat2, Q8K3K7); Glycerol-3-phosphate dehydrogenase [NAD(+)], cytoplasmic (Gpd1, P13707)

Metabolites:
Coenzyme A; DG(14:1(9Z)/20:3(5Z,8Z,11Z)/0:0); Dihydroxyacetone phosphate; Docosanoyl-CoA; Glycerol 3-phosphate; Hydrogen Ion; LPA(14:1(9Z)/0:0); Meadoyl-CoA; Myristoleoyl-CoA; NAD; NADH; PA(14:1(9Z)/20:3(5Z,8Z,11Z)); Phosphate; TG(14:1(9Z)/20:3(5Z,8Z,11Z)/22:0); Water

Description:
A triglyceride (TG, triacylglycerol, TAG, or triacylglyceride) is an ester derived from glycerol and three fatty acids. Triglycerides are the main constituents of body fat in humans and other animals, as well as vegetable fat. They are also present in the blood to enable the bidirectional transference of adipose fat and blood glucose from the liver, and are a major component of human skin oils (Wikipedia). De novo biosynthesis of triglycerides is also known as the phosphatidic acid pathway, and it is mainly associated with the liver and adipose tissue. All membrane-localized enzymes are coloured dark green in the image. First, dihydroxyacetone phosphate (or glycerone phosphate) from glycolysis is used by the cytosolic enzyme glycerol-3-phosphate dehydrogenase [NAD(+)] to synthesize sn-glycerol 3-phosphate. Second, the mitochondrial outer membrane enzyme glycerol-3-phosphate acyltransferase esterifies an acyl-group to the sn-1 position of sn-glycerol 3-phosphate to form 1-acyl-sn-glycerol 3-phosphate (lysophosphatidic acid or LPA). The next three steps are localized to the endoplasmic reticulum membrane. The enzyme 1-acyl-sn-glycerol-3-phosphate acyltransferase converts LPA into phosphatidic acid (1,2-diacyl-sn-glycerol 3-phosphate) by esterifying an acyl-group to the sn-2 position of the glycerol backbone. Next, magnesium-dependent phosphatidate phosphatase catalyzes the conversion of phosphatidic acid into diacylglycerol. Last, the enzyme diacylglycerol O-acyltransferase synthesizes triacylglycerol from diacylglycerol and a fatty acyl-CoA.

References:
PMID 8944226, PMID 3027100, PMID 3755721, PMID 3015943, PMID 11792863, PMID 11138012, PMID 16141072